A KEGG organism pathway
Organism: Streptococcus pneumoniae SPN034183 (serotype 3) (Prokaryotes > Bacteria > Bacilli > Streptococcus)
Derived from the reference map by orthology, which does not show that the pathway is active here.

Reactions:
L-Aspartate => 4-Phospho-L-aspartate. ATP + L-Aspartate <=> ADP + 4-Phospho-L-aspartate (R00480, EC 2.7.2.4). Catalysed by aspartate kinase: SPN034183_04060.
Pyruvate + L-Aspartate 4-semialdehyde => (2S,4S)-4-Hydroxy-2,3,4,5-tetrahydrodipicolinate. L-Aspartate 4-semialdehyde + Pyruvate <=> (2S,4S)-4-Hydroxy-2,3,4,5-tetrahydrodipicolinate + H2O (R10147, EC 4.3.3.7). Catalysed by 4-hydroxy-tetrahydrodipicolinate synthase: dapA (SPN034183_09140).
(2S,4S)-4-Hydroxy-2,3,4,5-tetrahydrodipicolinate => 2,3,4,5-Tetrahydrodipicolinate. 2,3,4,5-Tetrahydrodipicolinate + NAD+ + H2O <=> (2S,4S)-4-Hydroxy-2,3,4,5-tetrahydrodipicolinate + NADH + H+ (R04198, EC 1.17.1.8). Catalysed by 4-hydroxy-tetrahydrodipicolinate reductase: dapB (SPN034183_13650).
(2S,4S)-4-Hydroxy-2,3,4,5-tetrahydrodipicolinate => 2,3,4,5-Tetrahydrodipicolinate. 2,3,4,5-Tetrahydrodipicolinate + NADP+ + H2O <=> (2S,4S)-4-Hydroxy-2,3,4,5-tetrahydrodipicolinate + NADPH + H+ (R04199, EC 1.17.1.8). Catalysed by 4-hydroxy-tetrahydrodipicolinate reductase: dapB.

Other genes on the map:
asd (SPN034183_09130): aspartate-semialdehyde dehydrogenase [K00133; EC 1.2.1.11]

Compounds on the reference map, across all species:
S-Adenosyl-L-methionine; Pyruvate; L-Aspartate; Sulfate; L-Arginine; L-Serine; L-Tyrosine; L-Threonine; Adenylyl sulfate; L-Aspartate 4-semialdehyde; Isonocardicin A; 3-(4-Hydroxyphenyl)pyruvate; Nocardicin E; Nocardicin A; 4-Phospho-L-aspartate; (S)-4-Hydroxymandelate; 4-Hydroxyphenylglyoxylate; 2,3,4,5-Tetrahydrodipicolinate; N-Acetyl-L-2-amino-6-oxopimelate; L-4-Hydroxyphenylglycine; SQ 26180; Nocardicin C; Isonocardicin C; Nocardicin G; (2S,4S)-4-Hydroxy-2,3,4,5-tetrahydrodipicolinate; C20911; C20912; C20913; C20914; C20915; C20916; Tabtoxin; Tabtoxinine-beta-lactam; Isotabtoxin; Tabtoxinine-delta-lactam; N1-Acetyl-tabtoxinine-beta-lactam; Sulfazecin; MM 42842; 3alpha-Hydroxy-3-aminoacylmonobactamic acid

The pathway described above: Monobactam biosynthesis - Streptococcus pneumoniae SPN034183 (serotype 3)
KEGG pathway spnu00261
Class: Metabolism > Biosynthesis of other secondary metabolites

Monobactams are beta-lactam antibiotics containing a monocyclic beta-lactam nucleus, which is structurally different from penicillin and cephalosporin core structures with another fused ring. This diagram shows biosynthesis of nocardicin A, a naturally occurring monobactam, via the pentapeptide formed by condensation of L-4-hydroxyphenylglycine (L-pHPG), L-arginine and L-serine. Other naturally occurring monobactams are also shown but the biosynthetic pathway is not yet fully characterized. Sulfazecin and other 3-aminomonobactamic acid derivatives are derived from serine or threonine, and tabtoxinine-beta-lactam is a phytotoxin. Aztreonam, a synthetic monobactam originally isolated as SQ 26,180 from Chromobacterium violaceum, is the first clinically used monobactam.

Related pathways:
Alanine, aspartate and glutamate metabolism; Glycine, serine and threonine metabolism; Lysine biosynthesis; Phenylalanine, tyrosine and tryptophan biosynthesis
